# Fatty acid metabolism - Candidatus Endomicrobiellum trichonymphae Rs-D17 genomovar Ri2008
KEGG pathway rsd01212
Organism: Candidatus Endomicrobiellum trichonymphae Rs-D17 genomovar Ri2008 (Prokaryotes > Bacteria > Elusimicrobiota > Endomicrobiellum)
The steps and any description are KEGG's general ones. This genome's genes are matched to them by orthology.
Only part of this genome's gene assignments is listed here.
Class: Pathway map

[Fatty acid biosynthesis, initiation (module M00082, complete in this genome)]
Step 1: Acetyl-CoA => Malonyl-CoA. ATP + Acetyl-CoA + HCO3- <=> ADP + Orthophosphate + Malonyl-CoA (R00742, EC 6.4.1.2). Catalysed by acetyl-CoA carboxylase, biotin carboxylase subunit: TGRD_186, TGRD_187; acetyl-CoA carboxylase carboxyl transferase subunit alpha: TGRD_282, TGRD_285; acetyl-CoA carboxylase carboxyl transferase subunit beta: TGRD_486, TGRD_492; acetyl-CoA carboxylase biotin carboxyl carrier protein: TGRD_168.
Step 2: Malonyl-CoA => Malonyl-[acyl-carrier protein]. Malonyl-CoA + Acyl-carrier protein <=> CoA + Malonyl-[acyl-carrier protein] (R01626, EC 2.3.1.39). Catalysed by [acyl-carrier-protein] S-malonyltransferase: TGRD_593, TGRD_603.
Step 3: From the substrate of step 1: Acetyl-CoA => Acetyl-[acyl-carrier protein]. Reaction R01624.
Step 4: Acetyl-[acyl-carrier protein] + Malonyl-[acyl-carrier protein] => Acetoacetyl-[acp]. Acetyl-[acyl-carrier protein] + Malonyl-[acyl-carrier protein] <=> Acetoacetyl-[acp] + CO2 + Acyl-carrier protein (R04355, EC 2.3.1.179). Catalysed by 3-oxoacyl-[acyl-carrier-protein] synthase II: TGRD_557, TGRD_590, TGRD_600.
Alternative to steps 3-4: Acetyl-CoA + Malonyl-[acyl-carrier protein] => Acetoacetyl-[acp]. Acetyl-CoA + Malonyl-[acyl-carrier protein] <=> Acetoacetyl-[acp] + CoA + CO2 (R10707, EC 2.3.1.180). Catalysed by 3-oxoacyl-[acyl-carrier-protein] synthase III: TGRD_594, TGRD_604.

[Further reactions]
Acetoacetyl-[acp] => (3R)-3-Hydroxybutanoyl-[acyl-carrier protein]. (3R)-3-Hydroxybutanoyl-[acyl-carrier protein] + NADP+ <=> Acetoacetyl-[acp] + NADPH + H+ (R04533, EC 1.1.1.100). Catalysed by 3-oxoacyl-[acyl-carrier protein] reductase: TGRD_556, TGRD_592, TGRD_602.
(3R)-3-Hydroxybutanoyl-[acyl-carrier protein] => But-2-enoyl-[acyl-carrier protein]. (3R)-3-Hydroxybutanoyl-[acyl-carrier protein] <=> But-2-enoyl-[acyl-carrier protein] + H2O (R04428, EC 4.2.1.59). Catalysed by 3-hydroxyacyl-[acyl-carrier-protein] dehydratase: TGRD_609.
Butyryl-[acp] + Malonyl-[acyl-carrier protein] => 3-Oxohexanoyl-[acp]. Butyryl-[acp] + Malonyl-[acyl-carrier protein] <=> 3-Oxohexanoyl-[acp] + CO2 + Acyl-carrier protein (R04952, EC 2.3.1.179). Catalysed by 3-oxoacyl-[acyl-carrier-protein] synthase II: TGRD_557, TGRD_590, TGRD_600.
3-Oxohexanoyl-[acp] => (3R)-3-Hydroxyhexanoyl-[acyl-carrier protein]. (3R)-3-Hydroxyhexanoyl-[acyl-carrier protein] + NADP+ <=> 3-Oxohexanoyl-[acp] + NADPH + H+ (R04953, EC 1.1.1.100). Catalysed by 3-oxoacyl-[acyl-carrier protein] reductase: TGRD_556, TGRD_592, TGRD_602.
(3R)-3-Hydroxyhexanoyl-[acyl-carrier protein] => trans-Hex-2-enoyl-[acp]. (3R)-3-Hydroxyhexanoyl-[acyl-carrier protein] <=> trans-Hex-2-enoyl-[acp] + H2O (R04954, EC 4.2.1.59). Catalysed by 3-hydroxyacyl-[acyl-carrier-protein] dehydratase: TGRD_609.
Hexanoyl-[acp] + Malonyl-[acyl-carrier protein] => 3-Oxooctanoyl-[acp]. Hexanoyl-[acp] + Malonyl-[acyl-carrier protein] <=> 3-Oxooctanoyl-[acp] + CO2 + Acyl-carrier protein (R04957, EC 2.3.1.179). Catalysed by 3-oxoacyl-[acyl-carrier-protein] synthase II: TGRD_557, TGRD_590, TGRD_600.
3-Oxooctanoyl-[acp] => (3R)-3-Hydroxyoctanoyl-[acyl-carrier protein]. (3R)-3-Hydroxyoctanoyl-[acyl-carrier protein] + NADP+ <=> 3-Oxooctanoyl-[acp] + NADPH + H+ (R04536, EC 1.1.1.100). Catalysed by 3-oxoacyl-[acyl-carrier protein] reductase: TGRD_556, TGRD_592, TGRD_602.
(3R)-3-Hydroxyoctanoyl-[acyl-carrier protein] => trans-Oct-2-enoyl-[acp]. (3R)-3-Hydroxyoctanoyl-[acyl-carrier protein] <=> trans-Oct-2-enoyl-[acp] + H2O (R04537, EC 4.2.1.59). Catalysed by 3-hydroxyacyl-[acyl-carrier-protein] dehydratase: TGRD_609.
Octanoyl-[acp] + Malonyl-[acyl-carrier protein] => 3-Oxodecanoyl-[acp]. Octanoyl-[acp] + Malonyl-[acyl-carrier protein] <=> 3-Oxodecanoyl-[acp] + CO2 + Acyl-carrier protein (R04960, EC 2.3.1.179). Catalysed by 3-oxoacyl-[acyl-carrier-protein] synthase II: TGRD_557, TGRD_590, TGRD_600.
3-Oxodecanoyl-[acp] => (3R)-3-Hydroxydecanoyl-[acyl-carrier protein]. (3R)-3-Hydroxydecanoyl-[acyl-carrier protein] + NADP+ <=> 3-Oxodecanoyl-[acp] + NADPH (R04534, EC 1.1.1.100). Catalysed by 3-oxoacyl-[acyl-carrier protein] reductase: TGRD_556, TGRD_592, TGRD_602.
(3R)-3-Hydroxydecanoyl-[acyl-carrier protein] => trans-Dec-2-enoyl-[acp]. (3R)-3-Hydroxydecanoyl-[acyl-carrier protein] <=> trans-Dec-2-enoyl-[acp] + H2O (R04535, EC 4.2.1.59). Catalysed by 3-hydroxyacyl-[acyl-carrier-protein] dehydratase: TGRD_609.
Decanoyl-[acp] + Malonyl-[acyl-carrier protein] => 3-Oxododecanoyl-[acp]. Decanoyl-[acp] + Malonyl-[acyl-carrier protein] <=> 3-Oxododecanoyl-[acp] + CO2 + Acyl-carrier protein (R04963, EC 2.3.1.179). Catalysed by 3-oxoacyl-[acyl-carrier-protein] synthase II: TGRD_557, TGRD_590, TGRD_600.
3-Oxododecanoyl-[acp] => (3R)-3-Hydroxydodecanoyl-[acyl-carrier protein]. (3R)-3-Hydroxydodecanoyl-[acyl-carrier protein] + NADP+ <=> 3-Oxododecanoyl-[acp] + NADPH + H+ (R04964, EC 1.1.1.100). Catalysed by 3-oxoacyl-[acyl-carrier protein] reductase: TGRD_556, TGRD_592, TGRD_602.
(3R)-3-Hydroxydodecanoyl-[acyl-carrier protein] => trans-Dodec-2-enoyl-[acp]. (3R)-3-Hydroxydodecanoyl-[acyl-carrier protein] <=> trans-Dodec-2-enoyl-[acp] + H2O (R04965, EC 4.2.1.59). Catalysed by 3-hydroxyacyl-[acyl-carrier-protein] dehydratase: TGRD_609.
Dodecanoyl-[acyl-carrier protein] + Malonyl-[acyl-carrier protein] => 3-Oxotetradecanoyl-[acp]. Dodecanoyl-[acyl-carrier protein] + Malonyl-[acyl-carrier protein] <=> 3-Oxotetradecanoyl-[acp] + CO2 + Acyl-carrier protein (R04726, EC 2.3.1.179). Catalysed by 3-oxoacyl-[acyl-carrier-protein] synthase II: TGRD_557, TGRD_590, TGRD_600.
3-Oxotetradecanoyl-[acp] => (3R)-3-Hydroxytetradecanoyl-[acyl-carrier protein]. (3R)-3-Hydroxytetradecanoyl-[acyl-carrier protein] + NADP+ <=> 3-Oxotetradecanoyl-[acp] + NADPH + H+ (R04566, EC 1.1.1.100). Catalysed by 3-oxoacyl-[acyl-carrier protein] reductase: TGRD_556, TGRD_592, TGRD_602.
(3R)-3-Hydroxytetradecanoyl-[acyl-carrier protein] => trans-Tetradec-2-enoyl-[acp]. (3R)-3-Hydroxytetradecanoyl-[acyl-carrier protein] <=> trans-Tetradec-2-enoyl-[acp] + H2O (R04568, EC 4.2.1.59). Catalysed by 3-hydroxyacyl-[acyl-carrier-protein] dehydratase: TGRD_609.
Tetradecanoyl-[acp] + Malonyl-[acyl-carrier protein] => 3-Oxohexadecanoyl-[acp]. Tetradecanoyl-[acp] + Malonyl-[acyl-carrier protein] <=> 3-Oxohexadecanoyl-[acp] + CO2 + Acyl-carrier protein (R04968, EC 2.3.1.179). Catalysed by 3-oxoacyl-[acyl-carrier-protein] synthase II: TGRD_557, TGRD_590, TGRD_600.
3-Oxohexadecanoyl-[acp] => (3R)-3-Hydroxypalmitoyl-[acyl-carrier protein]. (3R)-3-Hydroxypalmitoyl-[acyl-carrier protein] + NADP+ <=> 3-Oxohexadecanoyl-[acp] + NADPH + H+ (R04543, EC 1.1.1.100). Catalysed by 3-oxoacyl-[acyl-carrier protein] reductase: TGRD_556, TGRD_592, TGRD_602.
(3R)-3-Hydroxypalmitoyl-[acyl-carrier protein] => trans-Hexadec-2-enoyl-[acp]. (3R)-3-Hydroxypalmitoyl-[acyl-carrier protein] <=> trans-Hexadec-2-enoyl-[acp] + H2O (R04544, EC 4.2.1.59). Catalysed by 3-hydroxyacyl-[acyl-carrier-protein] dehydratase: TGRD_609.
Hexadecanoyl-[acp] => 3-Oxostearoyl-[acp]. Hexadecanoyl-[acp] + Malonyl-[acyl-carrier protein] <=> 3-Oxostearoyl-[acp] + Acyl-carrier protein + CO2 (R07762, EC 2.3.1.179). Catalysed by 3-oxoacyl-[acyl-carrier-protein] synthase II: TGRD_557, TGRD_590, TGRD_600.
3-Oxostearoyl-[acp] => (3R)-3-Hydroxyoctadecanoyl-[acyl-carrier protein]. 3-Oxostearoyl-[acp] + NADPH + H+ <=> (3R)-3-Hydroxyoctadecanoyl-[acyl-carrier protein] + NADP+ (R07763, EC 1.1.1.100). Catalysed by 3-oxoacyl-[acyl-carrier protein] reductase: TGRD_556, TGRD_592, TGRD_602.
(3R)-3-Hydroxyoctadecanoyl-[acyl-carrier protein] => (2E)-Octadecenoyl-[acp]. (3R)-3-Hydroxyoctadecanoyl-[acyl-carrier protein] <=> (2E)-Octadecenoyl-[acp] + H2O (R07764, EC 2.3.1.-, 4.2.1.-). Catalysed by 3-hydroxyacyl-[acyl-carrier-protein] dehydratase: TGRD_609.

[Modules complete in this genome]
Fatty acid biosynthesis, initiation (M00082)

[Related pathways]
Citrate cycle (TCA cycle)
